One subsystem of Burkholderia pseudomallei K96243 (ModelSEED/ProjectNotebooks), a genome-scale metabolic model of Burkholderia pseudomallei K96243: 46 reactions and 38 genes.
The model file names no subsystems; reactions are grouped by the subsystem or pathway that their identifiers have in BiGG, VMH, KEGG or MetaCyc, so a group may be only a fragment of its pathway.

1. precorrin-3B C17-methyltransferase, EC 2.1.1.131
   Cobalt-precorrin 3 + S-Adenosyl-L-methionine <=> H+ + Cobalt-precorrin 4 + S-Adenosyl-homocysteine  (cytosol)
   Genes: peg_4794

2. rxn07587, EC 2.1.1.195
   S-Adenosyl-L-methionine + Cobalt-precorrin 5B <=> H+ + Cobalt-precorrin 6 + S-Adenosyl-homocysteine  (cytosol)
   Genes: peg_4789

3. rxn07589, EC 2.1.1.196
   Cobalt-precorrin 7 + S-Adenosyl-L-methionine <=> CO2 + Cobalt-precorrin 8 + S-Adenosyl-homocysteine  (cytosol)
   Genes: peg_4790

4. rxn07588, EC 2.1.1.-, 2.1.1.132
   Cobalt-precorrin 6B + S-Adenosyl-L-methionine <=> H+ + Cobalt-precorrin 7 + S-Adenosyl-homocysteine  (cytosol)
   Genes: peg_4790

5. cobalt-precorrin-4 methyltransferase, EC 2.1.1.133
   Cobalt-precorrin 4 + S-Adenosyl-L-methionine <=> Cobalt-precorrin 5 + S-Adenosyl-homocysteine  (cytosol)
   Genes: peg_4787

6. S-Adenosyl-L-methionine:precorrin-4 C20-methyltransferase, EC 2.1.1.130
   H+ + Precorrin 2 + S-Adenosyl-L-methionine <=> Precorrin 3A + S-Adenosyl-homocysteine  (cytosol)
   Genes: peg_4793

7. S-Adenosyl-L-methionine:1-precorrin-6Y C5,15-methyltransferase, EC 2.1.1.132
   Precorrin 6B + 2 S-Adenosyl-L-methionine <=> 2 H+ + Precorrin 8 + CO2 + 2 S-Adenosyl-homocysteine  (cytosol)
   Genes: peg_4790

8. S-adenosyl-L-methionine:precorrin-4 C11 methyltransferase, EC 2.1.1.133
   Precorrin 4 + S-Adenosyl-L-methionine <=> H+ + Precorrin 5 + S-Adenosyl-homocysteine  (cytosol)
   Genes: peg_4787

9. S-Adenosyl-L-methionine:precorrin-3B C17-methyltransferase, EC 2.1.1.131
   Precorrin 3B + S-Adenosyl-L-methionine <=> 2 H+ + S-Adenosyl-homocysteine + Precorrin 4  (cytosol)
   Genes: peg_4794

10. S-Adenosyl-L-methionine:uroporphyrin-III C-methyltransferase, EC 2.1.1.107
   UroporphyrinogenIII + 2 S-Adenosyl-L-methionine <=> 2 H+ + Precorrin 2 + 2 S-Adenosyl-homocysteine  (cytosol)
   Genes: peg_3358 or peg_1228

11. S-Adenosyl-L-methionine:uroporphyrin-III C-methyltransferase, EC 1.3.1.76
   Precorrin 2 + NAD <=> H+ + NADH + Sirohydrochlorin  (cytosol)
   Genes: peg_3358 or peg_1228

12. sirohydrochlorin cobalt-lyase, EC 4.99.1.3
   2 H+ + Sirohydrochlorin + Co2+ <=> Cobalt-precorrin 2  (cytosol)
   Genes: peg_3359

13. Precorrin 8X 11,12-methylmutase, EC 5.4.1.2, 5.4.99.61
   H+ + Precorrin 8 <=> Hydrogenobyrinate  (cytosol)
   Genes: peg_4792

14. rxn07586, EC 3.7.1.12
   Cobalt-precorrin 5 + H2O <=> H+ + Acetaldehyde + Cobalt-precorrin 5B  (cytosol)
   Genes: peg_4794 or peg_4803

15. precorrin-8X methylmutase, EC 5.4.1.2, 5.4.99.60
   Cobalt-precorrin 8 <=> Cobyrinate  (cytosol)
   Genes: peg_4792

16. precorrin-6A reductase, EC 1.3.1.54
   H+ + Cobalt-precorrin 6 + NADPH <=> NADP + Cobalt-precorrin 6B  (cytosol)
   Genes: peg_4788

17. (S)-4-Amino-5-oxopentanoate 4,5-aminomutase, EC 5.4.3.8
   5-Aminolevulinate <=> L-Glutamate1-semialdehyde  (cytosol)
   Genes: peg_4144

18. L-glutamate-semialdehyde: NADP+, EC 1.2.1.70
   H+ + L-Glutamyl-tRNA-Glu + NADPH <=> L-Glutamate1-semialdehyde + NADP + tRNA-Glu  (cytosol)
   Genes: peg_5065

19. L-Glutamate:tRNA(Glu) ligase (AMP-forming), EC 6.1.1.17, 6.1.1.24
   H+ + L-Glutamate + ATP + tRNA-Glu => AMP + L-Glutamyl-tRNA-Glu + PPi  (cytosol)
   Genes: peg_4407

20. cob(II)yrinic acid-a,c-diamide:FMN oxidoreductase, EC 1.16.8.1
   flavin_mononucleotide reduced_C17H22N4O9P + 2 Cob(II)yrinate diamide <=> FMN + 2 H+ + 2 Cob(I)yrinate diamide  (cytosol)
   Genes: peg_4823

21. ATP:cob(I)yrinic acid-a,c-diamide Cobeta-adenosyltransferase, EC 2.5.1.17
   ATP + Cob(I)yrinate diamide <=> Triphosphate + Adenosyl cobyrinate diamide  (cytosol)
   Genes: peg_5640 or peg_4804

22. ATP:cobinamide Cobeta-adenosyltransferase, EC 2.5.1.17
   Cobinamide + ATP <=> Adenosyl cobinamide + Triphosphate  (cytosol)
   Genes: peg_5640 or peg_4804

23. cob(I)alamin adenosyltransferase, EC 2.5.1.17
   Cbl + ATP <=> Triphosphate + Calomide  (cytosol)
   Genes: peg_5640 or peg_4804

24. Adenosylcobalamin 5'-phosphate synthase, EC 2.7.8.26
   alpha-Ribazole + Adenosylcobinamide-GDP <=> GMP + Calomide  (cytosol)
   Genes: peg_3391

25. adenosylcobyric acid:(R)-1-aminopropan-2-ol ligase (ADP-forming), EC 6.3.1.10
   1-Aminopropan-2-ol + ATP + Adenosylcobyric acid <=> H+ + Adenosyl cobinamide + Phosphate + ADP  (cytosol)
   Genes: peg_3396

26. Adenosyl cobinamide kinase, EC 2.7.1.156
   Adenosyl cobinamide + ATP <=> H+ + Adenosyl cobinamide phosphate + ADP  (cytosol)
   Genes: peg_3397

27. adenosylcobyric acid:(R)-1-aminopropan-2-yl phosphate ligase, EC 6.3.1.10
   (R)-1-Aminopropan-2-yl phosphate + ATP + Adenosylcobyric acid <=> 2 H+ + Phosphate + Adenosyl cobinamide phosphate + ADP  (cytosol)
   Genes: peg_3396

28. Adenosyl cobinamide phosphate guanyltransferase, EC 2.7.7.62
   H+ + GTP + Adenosyl cobinamide phosphate <=> PPi + Adenosylcobinamide-GDP  (cytosol)
   Genes: peg_3397

29. rxn04413, EC 2.7.1.156
   Adenosyl cobinamide + GTP <=> H+ + GDP + Adenosyl cobinamide phosphate  (cytosol)
   Genes: peg_3397

30. adenosylcobyric acid synthase (glutamine-hydrolysing), EC 6.3.5.10
   4 L-Glutamine + Adenosyl cobyrinate diamide + 4 ATP + 4 H2O <=> 4 H+ + 4 Phosphate + 4 L-Glutamate + 4 ADP + Adenosylcobyric acid  (cytosol)
   Genes: peg_3076

31. precorrin-6Y:NADP+ oxidoreductase, EC 1.3.1.54
   NADP + Precorrin 6B <=> H+ + Precorrin 6A + NADPH  (cytosol)
   Genes: peg_4788

32. rxn04386, EC 2.7.1.-, 2.7.1.177
   L-Threonine => L-Threonine phosphate  (cytosol)
   Genes: peg_4453 or peg_4735

33. L-threonine-O-3-phosphate carboxy-lyase, EC 4.1.1.81
   H+ + L-Threonine phosphate => CO2 + (R)-1-Aminopropan-2-yl phosphate  (cytosol)
   Genes: peg_3395

34. 5-Aminolevulinate hydro-lyase(adding 5-aminolevulinate and, EC 4.2.1.24
   2 5-Aminolevulinate => H+ + 2 H2O + Porphobilinogen  (cytosol)
   Genes: peg_5394

35. Porphobilinogen ammonia-lyase (polymerizing), EC 2.5.1.61, 4.3.1.8
   H2O + 4 Porphobilinogen => Hydroxymethylbilane + 4 NH3  (cytosol)
   Genes: peg_3125

36. Hydroxymethylbilane hydro-lyase(cyclizing), EC 4.2.1.75
   Hydroxymethylbilane <=> UroporphyrinogenIII + H2O  (cytosol)
   Genes: peg_3126

37. Uroporphyrinogen-III carboxy-lyase, EC 4.1.1.37
   4 H+ + UroporphyrinogenIII <=> 4 CO2 + CoproporphyrinogenIII  (cytosol)
   Genes: peg_5294

38. coproporphyrinogen-III:S-adenosyl-L-methionine, EC 1.3.98.3, 1.3.99.22
   CoproporphyrinogenIII + 2 S-Adenosyl-L-methionine <=> 2 CO2 + 2 5'-Deoxyadenosine + ProtoporphyrinogenIX + 2 L-Methionine  (cytosol)
   Genes: peg_4095 or peg_4339

39. Coproporphyrinogen:oxygen oxidoreductase(decarboxylating), EC 1.3.3.3
   2 H+ + CoproporphyrinogenIII + O2 <=> 2 CO2 + ProtoporphyrinogenIX + 2 H2O  (cytosol)
   Genes: peg_3513

40. Protoporphyrinogen-IX:oxygen oxidoreductase, EC 1.3.3.4
   2 ProtoporphyrinogenIX + 3 O2 <=> 6 H2O + 2 Protoporphyrin  (cytosol)
   Genes: GAP

41. Protoporphyrin ferro-lyase, EC 4.99.1.1
   Fe2+ + Protoporphyrin <=> 2 H+ + Heme  (cytosol)
   Genes: peg_5540

42. Heme O synthase, EC 2.5.1.-
   Heme + Farnesyldiphosphate + H2O <=> PPi + hemeO  (cytosol)
   Genes: peg_2468

43. Fe(II):oxygen oxidoreductase, EC 1.16.3.1
   4 H+ + 4 Fe2+ + O2 <=> 4 fe3 + 2 H2O  (cytosol)
   Genes: peg_5096

44. Nicotinate-nucleotide:dimethylbenzimidazole, EC 2.4.2.21
   Nicotinate ribonucleotide + Dimethylbenzimidazole <=> H+ + alpha-Ribazole 5'-phosphate + Niacin  (cytosol)
   Genes: peg_3390

45. alpha-ribazole 5-phosphate phosphatase, EC 3.1.3.73
   alpha-Ribazole 5'-phosphate + H2O => H+ + Phosphate + alpha-Ribazole  (cytosol)
   Genes: peg_3585 or peg_3392

46. Uroporphyrinogen I carboxy-lyase, EC 4.1.1.37
   4 H+ + UroporphyrinogenI <=> 4 CO2 + CoproporphyrinogenI  (cytosol)
   Genes: peg_5294

Subsystem: Porphyrin and chlorophyll metabolism